Model Exported from COBRA Toolbox (emilpaulitz/PCM): MetaCyc:thiamine diphosphate biosynthesis IV (eukaryotes)
Organism: an organism or community that the file does not name
5 reactions and 1 gene.

reaction | equation | compartment | EC | gene rule | PMID
R00619: ATP:thiamine diphosphotransferase | Adenosine 5-triphosphate + Thiamine + 0.447201 prot_standard => Adenosine 5-monophosphate + ThPP, Thiamine pyrophosphate + H+, proton | chloroplast | 2.7.6.2 | - | -
R03223: 2-methyl-4-amino-5-hydroxymethylpyrimidine-diphosphate:4-methyl-5-(2-phosphoethyl)-thiazole 2-methyl-4-aminopyridine-5-methenyltransferase | H+, proton + 4-Methyl-5-(2-phosphooxyethyl)thiazole + 4-Amino-5-hydroxymethyl-2-methylpyrimidine diphosphate + 3.98039 prot_Q5M731 => Diphosphate, Pyrophosphate + Thiamin monophosphate | chloroplast | 2.5.1.3 | At1g22940 | -
R10712_REV: 2-methyl-4-amino-5-hydroxymethylpyrimidine-diphosphate:2-(2-carboxy-4-methylthiazol-5-yl)ethyl phosphate 2-methyl-4-aminopyrimidine-5-methenyltransferase (reversible) | Diphosphate, Pyrophosphate + H+, proton + Thiamin monophosphate + CO2, carbon dioxide + 3.98039 prot_Q5M731 => 4-Amino-5-hydroxymethyl-2-methylpyrimidine diphosphate + 2-(2-Carboxy-4-methylthiazol-5-yl)ethyl phosphate | chloroplast | 2.5.1.3 | At1g22940 | -
R10712: 2-methyl-4-amino-5-hydroxymethylpyrimidine-diphosphate:2-(2-carboxy-4-methylthiazol-5-yl)ethyl phosphate 2-methyl-4-aminopyrimidine-5-methenyltransferase | 4-Amino-5-hydroxymethyl-2-methylpyrimidine diphosphate + 2-(2-Carboxy-4-methylthiazol-5-yl)ethyl phosphate + 3.98039 prot_Q5M731 => Diphosphate, Pyrophosphate + H+, proton + Thiamin monophosphate + CO2, carbon dioxide | chloroplast | 2.5.1.3 | At1g22940 | -
R02135: thiamin monophosphate phosphohydrolase | H2O, water + Thiamin monophosphate + 0.447201 prot_standard => Orthophosphate + Thiamine | chloroplast | 3.1.3.1, 3.1.3.100, 3.1.3.2 | - | -